Fructose and mannose metabolism in Erysipelotrichaceae nov ERR1022464
Subsystem of AGORA2 Erysipelotrichaceae nov ERR1022464, a genome-scale metabolic model of Erysipelotrichaceae nov ERR1022464, version 2.01. It holds 5 reactions and 12 genes.

1. D-Fructose 1-Phosphate D-Glyceraldehyde-3-Phosphate-Lyase (FBA2), EC 4.1.2.13
   D-Fructose 1-phosphate <=> Dihydroxyacetone phosphate + D-Glyceraldehyde  (cytosol)
   Genes: ERR1022464.contigs.RAST.CDS.816

2. Hexokinase (D-Fructose:ATP) (HEX7), EC 2.7.1.1, 2.7.1.4
   ATP + D-Fructose => ADP + D-Fructose 6-phosphate + H+  (cytosol)
   Genes: ERR1022464.contigs.RAST.CDS.1049

3. Mannose-6-Phosphate Isomerase (MAN6PI), EC 5.3.1.8
   D-Mannose 6-phosphate <=> D-Fructose 6-phosphate  (cytosol)
   Genes: (ERR1022464.contigs.RAST.CDS.2 or ERR1022464.contigs.RAST.CDS.2440 or ERR1022464.contigs.RAST.CDS.1136 or ERR1022464.contigs.RAST.CDS.14) or (ERR1022464.contigs.RAST.CDS.2920 or ERR1022464.contigs.RAST.CDS.2917 or ERR1022464.contigs.RAST.CDS.2919 or ERR1022464.contigs.RAST.CDS.2918)

4. Alpha-galactosidase (EC 3.2.1.22) (MANA4)
   H2O + mannotriose (beta-1,4) <=> D-Galactose + Melibiose  (cytosol)
   Genes: ERR1022464.contigs.RAST.CDS.2993

5. Phosphomannomutase (PMANM), EC 5.4.2.8
   D-Mannose 1-phosphate <=> D-Mannose 6-phosphate  (cytosol)
   Genes: ERR1022464.contigs.RAST.CDS.1218

Genes: ERR1022464.contigs.RAST.CDS.816, ERR1022464.contigs.RAST.CDS.1049, ERR1022464.contigs.RAST.CDS.2, ERR1022464.contigs.RAST.CDS.2440, ERR1022464.contigs.RAST.CDS.1136, ERR1022464.contigs.RAST.CDS.14, ERR1022464.contigs.RAST.CDS.2920, ERR1022464.contigs.RAST.CDS.2917, ERR1022464.contigs.RAST.CDS.2919, ERR1022464.contigs.RAST.CDS.2918, ERR1022464.contigs.RAST.CDS.2993, ERR1022464.contigs.RAST.CDS.1218